One subsystem of iCN718 strain model 470.3356, a genome-scale metabolic model of Acinetobacter baumannii strain 470.3356: 6 reactions and 5 genes.

1. 8-amino-7-oxononanoate synthase, EC 2.3.1.47
   L-Alanine + H+ + Pimeloyl-CoA ⇌ 8-Amino-7-oxononanoate + CO2 + Coenzyme A  (cytosol)
   Genes: ABAYE3003

2. Adenosylmethionine-8-amino-7-oxononanoate transaminase, EC 2.6.1.62
   8-Amino-7-oxononanoate + S-Adenosyl-L-methionine ⇌ S-Adenosyl-4-methylthio-2-oxobutanoate + 7,8-Diaminononanoate  (cytosol)
   Genes: ABAYE3004

3. Dethiobiotin synthase, EC 6.3.3.3
   ATP C10H12N5O13P3 + CO2 + 7,8-Diaminononanoate → ADP C10H12N5O10P2 + Dethiobiotin + 3 H+ + Phosphate  (cytosol)
   Genes: ABAYE3001

4. Biotin synthase, EC 2.8.1.6
   Dethiobiotin + 2 Sulfur → Biotin + Hydrogen sulfide  (cytosol)
   Genes: ABAYE2129

5. Biotin acetyl CoA carboxylase ligase, EC 6.2.1.11, 6.3.4.10, 6.3.4.11
   ATP C10H12N5O13P3 + Biotin + H+ → Biotinyl 5 AMP C20H27N7O9PS + Diphosphate  (cytosol)
   Genes: ABAYE3015

6. BACCL2
   Apo carboxylase + Biotinyl 5 AMP C20H27N7O9PS + Holo carboxylase → AMP C10H12N5O7P  (cytosol)
   Genes: ABAYE3015

Subsystem: Biotin metabolism